flavin biosynthesis III (fungi) in Phycisphaera mikurensis
Subsystem of Phycisphaera-mikurensis (paromita98/RECONSTRUCTION-OF-GENOME-SCALE-METABOLIC-MODEL), a genome-scale metabolic model of Phycisphaera mikurensis. It holds 9 reactions and 1 gene.

1. GTP 7,8-8,9-dihydrolase (diphosphate-forming) (rxn00300_c0), EC 3.5.4.25
   3 H2O + GTP → 3 H+ + Formate + PPi + 2,5-Diamino-6-(5'-phosphoribosylamino)-4-pyrimidineone  (cytosol)
   Genes: NC_017080_1_46338_45154
   KEGG R00425; MetaNetX MNXR100455

2. 2,5-Diamino-6-hydroxy-4-(5-phosphoribosylamino)-pyrimidine 2-aminohydrolase (rxn02475_c0), EC 3.5.4.26
   H+ + H2O + 2,5-Diamino-6-(5'-phosphoribosylamino)-4-pyrimidineone → NH3 + 5-Amino-6--5-phosphoribosylaminouracil  (cytosol)
   KEGG R03459; MetaNetX MNXR97435

3. D-ribulose 5-phosphate formate-lyase (L-3,4-dihydroxybutan-2-one 4-phosphate-forming) (rxn05040_c0), EC 4.1.99.12
   D-Ribulose5-phosphate → H+ + Formate + 3-4-dihydroxy-2-butanone4-phosphate  (cytosol)
   Genes: NC_017080_1_46338_45154
   KEGG R07281; MetaNetX MNXR97178

4. 5-amino-6-(D-ribitylamino)uracil butanedionetransferase (rxn03080_c0), EC 2.5.1.78
   4--1-D-Ribitylamino-5-aminouracil + 3-4-dihydroxy-2-butanone4-phosphate ⇌ H+ + 2 H2O + 6-7-Dimethyl-8--1-D-ribityllumazine + Phosphate  (cytosol)
   KEGG R04457; MetaNetX MNXR97501

5. 6,7-Dimethyl-8-(1-D-ribityl)lumazine:6,7-dimethyl-8-(1-D-ribityl)lumazine 2,3-butanediyltransferase (rxn00048_c0), EC 2.5.1.9
   H+ + 2 6-7-Dimethyl-8--1-D-ribityllumazine → Riboflavin + 4--1-D-Ribitylamino-5-aminouracil  (cytosol)
   KEGG R00066; MetaNetX MNXR103430

6. ATP:riboflavin 5'-phosphotransferase (rxn00392_c0), EC 2.7.1.26
   Riboflavin + ATP → H+ + ADP + FMN  (cytosol)
   KEGG R00549; MetaNetX MNXR103429

7. ATP:FMN adenylyltransferase (rxn00122_c0), EC 2.7.7.2
   ATP + FMN ⇌ PPi + FAD  (cytosol)
   KEGG R00161; MetaNetX MNXR95501

8. 2,5-diamino-6-ribitylamino-4(3H)-pyrimidinone 5'-phosphate deaminase (rxn10506_c0), EC 3.5.4.26
   H+ + H2O + 2,5-diamino-6-ribitylamino-4(3H)-pyrimidinone 5'-phosphate → NH3 + 5-Amino-6--5-phosphoribitylaminouracil  (cytosol)
   KEGG R09377; MetaNetX MNXR112805

9. pyrimidine phosphatase (rxn05039_c0), EC 3.1.3.104
   H2O + 5-Amino-6--5-phosphoribitylaminouracil → 4--1-D-Ribitylamino-5-aminouracil + Phosphate  (cytosol)
   KEGG R07280; MetaNetX MNXR96145